Arginine and proline metabolism in Spirochaeta africana (strain ATCC 700263 / DSM 8902 / Z-7692)
Subsystem of Path2Models BMID000000142387, a genome-scale metabolic model of Spirochaeta africana (strain ATCC 700263 / DSM 8902 / Z-7692). It holds 31 reactions and 24 genes.
The model assigns no subsystems; reactions are grouped by the KEGG pathway of their KEGG reaction, so a group may be only a fragment of its pathway. Arrows are two-way because the pipeline did not curate directions.

- H(+) + L-glutamine zwitterion + ADP + phosphate ⇌ NH4(+) + ATP + L-glutamate in the intracellular. L-Glutamate:ammonia ligase (ADP-forming) (EC 6.3.1.2), encoded by Spiaf_0307 or Spiaf_1199. KEGG R00253.
- H2O + NADP(+) + L-glutamate ⇌ H(+) + NH4(+) + 2-oxoglutarate + NADPH in the intracellular. L-Glutamate:NADP+ oxidoreductase (deaminating) (EC 1.4.1.13, 1.4.1.2, 1.4.1.3, 1.4.1.4), encoded by Spiaf_2158 or Spiaf_1889 or Spiaf_2825. KEGG R00248.
- 2-oxoglutarate + N(2)-acetyl-L-ornithine zwitterion ⇌ 2-acetamido-5-oxopentanoate + L-glutamate in the intracellular. N2-Acetyl-L-ornithine:2-oxoglutarate aminotransferase (EC 2.6.1.11), encoded by Spiaf_0192. KEGG R02283.
- H(+) + N-acetyl-L-gamma-glutamyl phosphate(3-) + NADPH ⇌ 2-acetamido-5-oxopentanoate + NADP(+) + phosphate in the intracellular. N-acetyl-L-glutamate-5-semialdehyde:NADP+ 5-oxidoreductase (phosphrylating) (EC 1.2.1.38), encoded by Spiaf_0194. KEGG R03443.
- 2 H(+) + (S)-1-pyrroline-5-carboxylate + NADPH ⇌ L-proline + NADP(+) in the intracellular. L-Proline:NADP+ 5-oxidoreductase (EC 1.5.1.2), encoded by Spiaf_1828. KEGG R01251.
- H(+) + H(+) + NADPH + 1-pyrroline-3-hydroxy-5-carboxylate ⇌ NADP(+) + trans-4-hydroxy-L-proline zwitterion in the intracellular. trans-4-Hydroxy-L-proline:NADP+ 5-oxidoreductase (EC 1.5.1.12, 1.5.1.2), encoded by Spiaf_1828. KEGG R03293.
- H(+) + H(+) + NADH(2-) + 1-pyrroline-3-hydroxy-5-carboxylate ⇌ NAD(+) + trans-4-hydroxy-L-proline zwitterion in the intracellular. trans-4-Hydroxy-L-proline:NAD+ 5-oxidoreductase (EC 1.5.1.12, 1.5.1.2), encoded by Spiaf_1828. KEGG R03291.
- H(+) + FADH2 + 1-pyrroline-3-hydroxy-5-carboxylate ⇌ trans-4-hydroxy-L-proline zwitterion + FAD in the intracellular. trans-4-Hydroxy-L-proline:(acceptor) oxidoreductase (EC 1.5.-.-, 1.5.1.12, 1.5.99.8), encoded by Spiaf_1828. KEGG R03295.
- H(+) + H(+) + NADH(2-) + (S)-1-pyrroline-5-carboxylate ⇌ L-proline + NAD(+) in the intracellular. L-Proline:NAD+ 5-oxidoreductase (EC 1.5.1.2, 1.5.99.8), encoded by Spiaf_1828. KEGG R01248.
- H2O + NAD(+) + L-glutamate ⇌ H(+) + NADH(2-) + NH4(+) + 2-oxoglutarate in the intracellular. L-glutamate:NAD+ oxidoreductase (deaminating) (EC 1.4.1.2, 1.4.1.3, 1.4.1.4), encoded by Spiaf_2158 or Spiaf_1889 or Spiaf_2825. KEGG R00243.
- 2 H(+) + N-carbamoylputrescinium(1+) + H2O ⇌ putrescine + CO(2) + NH4(+) in the intracellular. N-Carbamoylputrescine amidohydrolase (EC 3.5.1.53), encoded by Spiaf_0485. KEGG R01152.
- H(+) + L-argininium(1+) ⇌ CO(2) + agmatinium(2+) in the intracellular. L-arginine carboxy-lyase (agmatine-forming) (EC 4.1.1.19), encoded by Spiaf_0649. KEGG R00566.
- H(+) + carboxyspermidine ⇌ spermidine(3+) + CO(2) in the intracellular. carboxyspermidine carboxy-lyase (spermidine-forming) (EC 4.1.1.-, 4.1.1.96), encoded by Spiaf_0651. KEGG R09081.
- H(+) + carboxynorspermidine ⇌ CO(2) + bis(3-azaniumylpropyl)azanium in the intracellular. carboxynorspermidine carboxy-lyase (norspermidine-forming) (EC 4.1.1.-, 4.1.1.96), encoded by Spiaf_0651. KEGG R09082.
- H(+) + spermidine(3+) + 5'-S-methyl-5'-thioadenosine ⇌ putrescine + S-adenosylmethioninaminium in the intracellular. S-adenosylmethioninamine:putrescine 3-aminopropyltransferase (EC 2.5.1.16), encoded by Spiaf_0897. KEGG R01920.
- H(+) + 5'-S-methyl-5'-thioadenosine + spermine(4+) ⇌ spermidine(3+) + S-adenosylmethioninaminium in the intracellular. S-adenosylmethioninamine:spermidine 3-aminopropyltransferase (EC 2.5.1.16, 2.5.1.22), encoded by Spiaf_0897. KEGG R02869.
- H2O + L-argininium(1+) ⇌ NH4(+) + L-citrulline zwitterion in the intracellular. L-Arginine iminohydrolase (EC 3.5.3.15, 3.5.3.6), encoded by Spiaf_1193. KEGG R00552.
- H(+) + diphosphate(3-) + AMP + (N(omega)-L-arginino)succinate(1-) ⇌ L-citrulline zwitterion + ATP + L-aspartate(1-) in the intracellular. L-Citrulline:L-aspartate ligase (AMP-forming) (EC 6.3.4.5), encoded by Spiaf_0191. KEGG R01954.
- H(+) + L-citrulline zwitterion + phosphate ⇌ L-ornithinium(1+) + carbamoyl phosphate(2-) in the intracellular. Carbamoyl-phosphate:L-ornithine carbamoyltransferase (EC 2.1.3.3), encoded by Spiaf_1137. KEGG R01398.
- H2O + N(2)-acetyl-L-ornithine zwitterion ⇌ L-ornithinium(1+) + acetate in the intracellular. N2-Acetyl-L-ornithine amidohydrolase (EC 3.5.1.14, 3.5.1.16), encoded by Spiaf_2053 or Spiaf_2524 or Spiaf_2538. KEGG R00669.
- L-ornithinium(1+) + N-acetyl-L-glutamate(2-) ⇌ N(2)-acetyl-L-ornithine zwitterion + L-glutamate in the intracellular. N2-Acetyl-L-ornithine:L-glutamate N-acetyltransferase (EC 2.3.1.35), encoded by Spiaf_2538 or Spiaf_2053 or Spiaf_2524. KEGG R02282.
- H(+) + CoA + N-acetyl-L-glutamate(2-) ⇌ acetyl-CoA(4-) + L-glutamate in the intracellular. acetyl-CoA:L-glutamate N-acetyltransferase (EC 2.1.4.1, 2.3.1.1), encoded by Spiaf_1271 or Spiaf_2538. KEGG R00259.
- ATP + L-glutamate ⇌ L-gamma-glutamyl phosphate(2-) + ADP in the intracellular. ATP:L-glutamate 5-phosphotransferase (EC 2.7.2.11), encoded by Spiaf_2050. KEGG R00239.
- H(+) + L-gamma-glutamyl phosphate(2-) + NADPH ⇌ L-glutamic 5-semialdehyde zwitterion + NADP(+) + phosphate in the intracellular. L-glutamate-5-semialdehyde:NADP+ 5-oxidoreductase (phosphorylating) (EC 1.2.1.41), encoded by Spiaf_2049. KEGG R03313.
- 4 H2O + 2 L-citrulline zwitterion + 2 nitric oxide + 3 NADP(+) ⇌ H(+) + 4 dioxygen + 3 NADPH + 2 L-argininium(1+) in the intracellular. L-Arginine,NADPH:oxygen oxidoreductase (nitric-oxide-forming) (EC 1.14.13.165, 1.14.13.39), encoded by Spiaf_1193. KEGG R00557.
- L-argininium(1+) + fumarate(2-) ⇌ (N(omega)-L-arginino)succinate(1-) in the intracellular. 2-(Nomega-L-arginino)succinate arginine-lyase (fumarate-forming) (EC 4.3.2.1), encoded by Spiaf_2010. KEGG R01086.
- H2O + L-glutamine zwitterion ⇌ NH4(+) + L-glutamate in the intracellular. L-Glutamine amidohydrolase (EC 1.4.1.13, 1.4.7.1, 3.5.1.2, 3.5.1.38, 4.3.3.6, 6.3.5.4, 6.3.5.5), encoded by Spiaf_0307 or Spiaf_1199. KEGG R00256.
- H2O + N-acetyl-L-citrullinate ⇌ L-citrulline zwitterion + acetate in the intracellular. N-acetyl-L-citrulline amidohydrolase (EC 3.5.1.16, 3.5.1.-), encoded by Spiaf_2053 or Spiaf_2524. KEGG R09107.
- H(+) + AH2 + (S)-1-pyrroline-5-carboxylate ⇌ L-proline + an oxidized electron acceptor in the intracellular. L-proline:(acceptor) oxidoreductase (EC 1.5.99.8), encoded by Spiaf_1828. KEGG R01253.
- ATP + N-acetyl-L-glutamate(2-) ⇌ N-acetyl-L-gamma-glutamyl phosphate(3-) + ADP in the intracellular. ATP:N-acetyl-L-glutamate 5-phosphotransferase (EC 2.7.2.8), encoded by Spiaf_0193. KEGG R02649.
- pyruvate + glyoxylate ⇌ D-4-hydroxy-2-oxoglutarate in the intracellular. D-4-Hydroxy-2-oxoglutarate glyoxylate-lyase (EC 4.1.1.3, 4.1.2.14, 4.1.3.16), encoded by Spiaf_1852. KEGG R00471.

Genes: Spiaf_0191, Spiaf_2010, Spiaf_2158, Spiaf_1889, Spiaf_2825, Spiaf_0307, Spiaf_1199, Spiaf_0897, Spiaf_1137, Spiaf_1271, Spiaf_2538, Spiaf_0193, Spiaf_0194, Spiaf_0192, Spiaf_2053, Spiaf_2524, Spiaf_1828, Spiaf_1852, Spiaf_0649, Spiaf_0485, Spiaf_2050, Spiaf_2049, Spiaf_1193, Spiaf_0651